One subsystem of Pseudomonas_E_qingdaonensis_S29_bc29_testmultiplegenomes (TheMEMOLab/SalmonMicrobialGenomeAtlas_SMGA), a genome-scale metabolic model of an organism or community that the file does not name: 12 reactions and 17 genes.

- D-ribulose 5-phosphate(2-) → 3,4-dihydroxy-2-butanone 4-phosphate + Formate + H+ in the cytosol. 3,4-Dihydroxy-2-butanone-4-phosphate synthase (EC 4.1.99.12), encoded by Pseudomonas_E_qingdaonensis_S29_bc29__testmultiplegenomes.RAST.CDS.5585 or Pseudomonas_E_qingdaonensis_S29_bc29__testmultiplegenomes.RAST.CDS.5586.
- 4-(1-D-Ribitylamino)-5-aminouracil + 3,4-dihydroxy-2-butanone 4-phosphate → 6,7-Dimethyl-8-(1-D-ribityl)lumazine + 2 H2O + phosphate in the cytosol. riboflavin synthase (EC 2.5.1.78, 2.5.1.9), encoded by Pseudomonas_E_qingdaonensis_S29_bc29__testmultiplegenomes.RAST.CDS.5587.
- 2 6,7-Dimethyl-8-(1-D-ribityl)lumazine → 4-(1-D-Ribitylamino)-5-aminouracil + Riboflavin in the cytosol. riboflavin synthase (EC 2.5.1.9), encoded by Pseudomonas_E_qingdaonensis_S29_bc29__testmultiplegenomes.RAST.CDS.5584.
- ATP + Riboflavin → ADP + FMN + H+ in the cytosol. Riboflavin Kinase (EC 2.7.1.26), encoded by Pseudomonas_E_qingdaonensis_S29_bc29__testmultiplegenomes.RAST.CDS.5854.
- ATP + FMN + H+ → FAD + Diphosphate in the cytosol. FMN Adenylyltransferase (EC 2.7.7.2), encoded by Pseudomonas_E_qingdaonensis_S29_bc29__testmultiplegenomes.RAST.CDS.5854.
- FMN + H+ + NADPH → Reduced FMN + NADP+ in the cytosol. FMN reductase (EC 1.5.1.-, 1.5.1.38, 1.5.1.39), encoded by Pseudomonas_E_qingdaonensis_S29_bc29__testmultiplegenomes.RAST.CDS.4515.
- 4 Fe2+ + 4 H+ + O2 → 4 Fe3+ + 2 H2O in the cytosol. Ferroxidase (EC 1.16.3.1), encoded by Pseudomonas_E_qingdaonensis_S29_bc29__testmultiplegenomes.RAST.CDS.5549 or Pseudomonas_E_qingdaonensis_S29_bc29__testmultiplegenomes.RAST.CDS.4.
- GTP + 3 H2O → 2,5-Diamino-6-hydroxy-4-(5-phosphoribosylamino)-pyrimidine + Formate + 2 H+ + Diphosphate in the cytosol. GTP cyclohydrolase II, encoded by Pseudomonas_E_qingdaonensis_S29_bc29__testmultiplegenomes.RAST.CDS.5586 or Pseudomonas_E_qingdaonensis_S29_bc29__testmultiplegenomes.RAST.CDS.5594 or Pseudomonas_E_qingdaonensis_S29_bc29__testmultiplegenomes.RAST.CDS.5585 or Pseudomonas_E_qingdaonensis_S29_bc29__testmultiplegenomes.RAST.CDS.5593.
- 2,5-Diamino-6-hydroxy-4-(5-phosphoribosylamino)-pyrimidine + H2O + H+ → 5-Amino-6-(5-phosphoribosylamino)uracil + Ammonium in the cytosol. diaminohydroxyphosphoribosylaminopyrimidine deaminase, encoded by Pseudomonas_E_qingdaonensis_S29_bc29__testmultiplegenomes.RAST.CDS.5583 or Pseudomonas_E_qingdaonensis_S29_bc29__testmultiplegenomes.RAST.CDS.1983.
- 5-Amino-6-(5-phosphoribosylamino)uracil + H+ + NADPH → 5-Amino-6-(5-phosphoribitylamino)uracil + NADP+ in the cytosol. 5-amino-6-(5-phosphoribosylamino)uracil reductase (EC 1.1.1.193), encoded by Pseudomonas_E_qingdaonensis_S29_bc29__testmultiplegenomes.RAST.CDS.5583.
- ATP + GTP → AMP + Guanosine 3-diphosphate 5-triphosphate + H+ in the cytosol. GTP diphosphokinase (EC 2.7.6.5), encoded by Pseudomonas_E_qingdaonensis_S29_bc29__testmultiplegenomes.RAST.CDS.150 or (Pseudomonas_E_qingdaonensis_S29_bc29__testmultiplegenomes.RAST.CDS.4995 or Pseudomonas_E_qingdaonensis_S29_bc29__testmultiplegenomes.RAST.CDS.6640).
- H2O + NMN → phosphate + N-Ribosylnicotinamide in the cytosol. 5-Nucleotidase (dTMP) (EC 3.1.3.35, 3.1.3.5, 3.1.3.89), encoded by Pseudomonas_E_qingdaonensis_S29_bc29__testmultiplegenomes.RAST.CDS.2507 or Pseudomonas_E_qingdaonensis_S29_bc29__testmultiplegenomes.RAST.CDS.3269.

Subsystem: Vitamin B2 metabolism